# Alanine, aspartate and glutamate metabolism - Methanobacterium sp. MZ-A1
KEGG pathway metn00250
Organism: Methanobacterium sp. MZ-A1 (Prokaryotes > Archaea > Methanobacteriota > Methanobacterium)
The steps and any description are KEGG's general ones. This genome's genes are matched to them by orthology.
Class: Metabolism > Amino acid metabolism

Reactions
  L-Glutamate <=> Ammonia + 2-Oxoglutarate. L-Glutamate + NADP+ + H2O <=> 2-Oxoglutarate + Ammonia + NADPH + H+ (R00248, EC 1.4.1.4). Catalysed by glutamate dehydrogenase (NADP+): BK008_11010.
  L-Glutamate => L-Glutamine. ATP + L-Glutamate + Ammonia <=> ADP + Orthophosphate + L-Glutamine (R00253, EC 6.3.1.2). Catalysed by glutamine synthetase: BK008_06155, BK008_08700, BK008_09860.
  L-Glutamine => Ammonia + L-Glutamate. L-Glutamine + H2O <=> L-Glutamate + Ammonia (R00256, EC 3.5.1.2, 6.3.5.5). Catalysed by carbamoyl-phosphate synthase large subunit: BK008_08180; carbamoyl-phosphate synthase small subunit: BK008_08185; phosphoribosylformylglycinamidine synthase subunit PurQ / glutaminase: BK008_08885.
  L-Glutamine => Carbamoyl phosphate. 2 ATP + L-Glutamine + HCO3- + H2O <=> 2 ADP + Orthophosphate + L-Glutamate + Carbamoyl phosphate (R00575, EC 6.3.5.5). Catalysed by carbamoyl-phosphate synthase large subunit: BK008_08180; carbamoyl-phosphate synthase small subunit: BK008_08185.
  2-Oxoglutaramate => 2-Oxoglutarate. 2-Oxoglutaramate + H2O <=> 2-Oxoglutarate + Ammonia (R00269, EC 3.5.1.3). Catalysed by omega-amidase: BK008_10815.
  L-Glutamine => D-Glucosamine 6-phosphate. L-Glutamine + D-Fructose 6-phosphate <=> L-Glutamate + D-Glucosamine 6-phosphate (R00768, EC 2.6.1.16). Catalysed by glutamine---fructose-6-phosphate transaminase (isomerizing): BK008_09750.
  L-Glutamine => 5-Phosphoribosylamine. 5-Phosphoribosylamine + Diphosphate + L-Glutamate <=> L-Glutamine + 5-Phospho-alpha-D-ribose 1-diphosphate + H2O (R01072, EC 2.4.2.14). Catalysed by amidophosphoribosyltransferase: BK008_07375.
  Pyruvate => L-Alanine. L-Alanine + NAD+ + H2O <=> Pyruvate + Ammonia + NADH + H+ (R00396, EC 1.4.1.1). Catalysed by alanine dehydrogenase: BK008_05525.
  2-Oxosuccinamate => Oxaloacetate. 2-Oxosuccinamate + H2O <=> Oxaloacetate + Ammonia (R00348, EC 3.5.1.3). Catalysed by omega-amidase: BK008_10815.
  L-Aspartate <=> Oxaloacetate. L-Aspartate + 2-Oxoglutarate <=> Oxaloacetate + L-Glutamate (R00355, EC 2.6.1.1). Catalysed by aspartate aminotransferase: BK008_00745.
  L-Aspartate <=> L-Asparagine. ATP + L-Aspartate + L-Glutamine + H2O <=> AMP + Diphosphate + L-Asparagine + L-Glutamate (R00578, EC 6.3.5.4). Catalysed by asparagine synthase (glutamine-hydrolysing): BK008_10110.
  L-Aspartate => N6-(1,2-Dicarboxyethyl)-AMP. GTP + IMP + L-Aspartate <=> GDP + Orthophosphate + N6-(1,2-Dicarboxyethyl)-AMP (R01135, EC 6.3.4.4). Catalysed by adenylosuccinate synthase: BK008_00095.
  N6-(1,2-Dicarboxyethyl)-AMP => Fumarate. N6-(1,2-Dicarboxyethyl)-AMP <=> Fumarate + AMP (R01083, EC 4.3.2.2). Catalysed by adenylosuccinate lyase: BK008_05805.
  L-Aspartate => N-Carbamoyl-L-aspartate. Carbamoyl phosphate + L-Aspartate <=> Orthophosphate + N-Carbamoyl-L-aspartate (R01397, EC 2.1.3.2). Catalysed by aspartate carbamoyltransferase catalytic subunit: BK008_05180; aspartate carbamoyltransferase regulatory subunit: BK008_12040.
  L-Aspartate => N-(L-Arginino)succinate. ATP + L-Citrulline + L-Aspartate <=> AMP + Diphosphate + N-(L-Arginino)succinate (R01954, EC 6.3.4.5). Catalysed by argininosuccinate synthase: BK008_03935.
  N-(L-Arginino)succinate => Fumarate. N-(L-Arginino)succinate <=> Fumarate + L-Arginine (R01086, EC 4.3.2.1). Catalysed by argininosuccinate lyase: BK008_01490.
